A KEGG organism pathway
Organism: Chryseobacterium balustinum (Prokaryotes > Bacteria > Bacteroidota > Chryseobacterium)
Derived from the reference map by orthology, which does not show that the pathway is active here.
Only part of this genome's gene assignments is listed here. (part 1 of 2)

Reaction sequence 1
(1) 5-Phospho-alpha-D-ribose 1-diphosphate <=> 1-(5-Phospho-D-ribosyl)-ATP. 1-(5-Phospho-D-ribosyl)-ATP + Diphosphate <=> ATP + 5-Phospho-alpha-D-ribose 1-diphosphate (R01071, EC 2.4.2.17). Catalysed by ATP phosphoribosyltransferase: EB354_07870.
(2) 1-(5-Phospho-D-ribosyl)-ATP <=> Phosphoribosyl-AMP. 1-(5-Phospho-D-ribosyl)-ATP + H2O <=> Phosphoribosyl-AMP + Diphosphate (R04035, EC 3.6.1.31). Catalysed by phosphoribosyl-AMP cyclohydrolase / phosphoribosyl-ATP pyrophosphohydrolase: EB354_07835.
(3) Phosphoribosyl-AMP <=> 5-(5-Phospho-D-ribosylaminoformimino)-1-(5-phosphoribosyl)-imidazole-4-carboxamide. Phosphoribosyl-AMP + H2O <=> 5-(5-Phospho-D-ribosylaminoformimino)-1-(5-phosphoribosyl)-imidazole-4-carboxamide (R04037, EC 3.5.4.19). Catalysed by phosphoribosyl-AMP cyclohydrolase / phosphoribosyl-ATP pyrophosphohydrolase: EB354_07835.
(4) 5-(5-Phospho-D-ribosylaminoformimino)-1-(5-phosphoribosyl)-imidazole-4-carboxamide <=> N-(5'-Phospho-D-1'-ribulosylformimino)-5-amino-1-(5''-phospho-D-ribosyl)-4-imidazolecarboxamide (R04640, EC 5.3.1.16). Catalysed by phosphoribosylformimino-5-aminoimidazole carboxamide ribotide isomerase: hisA (EB354_07845).
(5) N-(5'-Phospho-D-1'-ribulosylformimino)-5-amino-1-(5''-phospho-D-ribosyl)-4-imidazolecarboxamide <=> D-erythro-1-(Imidazol-4-yl)glycerol 3-phosphate. N-(5'-Phospho-D-1'-ribulosylformimino)-5-amino-1-(5''-phospho-D-ribosyl)-4-imidazolecarboxamide + L-Glutamine <=> D-erythro-1-(Imidazol-4-yl)glycerol 3-phosphate + 1-(5'-Phosphoribosyl)-5-amino-4-imidazolecarboxamide + L-Glutamate (R04558, EC 4.3.2.10). Catalysed by imidazole glycerol-phosphate synthase subunit HisF: hisF (EB354_07840); imidazole glycerol-phosphate synthase subunit HisH: hisH (EB354_07850).
(6) D-erythro-1-(Imidazol-4-yl)glycerol 3-phosphate <=> 3-(Imidazol-4-yl)-2-oxopropyl phosphate. D-erythro-1-(Imidazol-4-yl)glycerol 3-phosphate <=> 3-(Imidazol-4-yl)-2-oxopropyl phosphate + H2O (R03457, EC 4.2.1.19). Catalysed by imidazoleglycerol-phosphate dehydratase / histidinol-phosphatase: hisB (EB354_07855).
(7) 3-(Imidazol-4-yl)-2-oxopropyl phosphate <=> L-Histidinol phosphate. L-Histidinol phosphate + 2-Oxoglutarate <=> 3-(Imidazol-4-yl)-2-oxopropyl phosphate + L-Glutamate (R03243, EC 2.6.1.9). Catalysed by histidinol-phosphate aminotransferase: hisC (EB354_07860).
(8) L-Histidinol phosphate <=> L-Histidinol. L-Histidinol phosphate + H2O <=> L-Histidinol + Orthophosphate (R03013, EC 3.1.3.15). Catalysed by imidazoleglycerol-phosphate dehydratase / histidinol-phosphatase: hisB.
(9) L-Histidinol <=> L-Histidinal. L-Histidinol + NAD+ <=> L-Histidinal + NADH + H+ (R03012, EC 1.1.1.23). Catalysed by histidinol dehydrogenase: hisD (EB354_07865).
(10) L-Histidinal <=> L-Histidine. L-Histidinal + H2O + NAD+ <=> L-Histidine + NADH + H+ (R01163, EC 1.1.1.23). Catalysed by histidinol dehydrogenase: hisD.

Reaction sequence 2
(1) Chorismate <=> Anthranilate. Chorismate + Ammonia <=> Anthranilate + Pyruvate + H2O (R00985, EC 4.1.3.27). Catalysed by anthranilate synthase component I: EB354_05725; anthranilate synthase component II: EB354_05720. Alternatively: Chorismate + L-Glutamine <=> Anthranilate + Pyruvate + L-Glutamate (R00986, EC 4.1.3.27). Catalysed by anthranilate synthase component I: EB354_05725; anthranilate synthase component II: EB354_05720.
(2) Anthranilate <=> N-(5-Phospho-D-ribosyl)anthranilate. N-(5-Phospho-D-ribosyl)anthranilate + Diphosphate <=> Anthranilate + 5-Phospho-alpha-D-ribose 1-diphosphate (R01073, EC 2.4.2.18). Catalysed by anthranilate phosphoribosyltransferase: trpD (EB354_05715).
(3) N-(5-Phospho-D-ribosyl)anthranilate <=> 1-(2-Carboxyphenylamino)-1-deoxy-D-ribulose 5-phosphate (R03509, EC 5.3.1.24). Catalysed by phosphoribosylanthranilate isomerase: EB354_05705.
(4) 1-(2-Carboxyphenylamino)-1-deoxy-D-ribulose 5-phosphate <=> Indoleglycerol phosphate. 1-(2-Carboxyphenylamino)-1-deoxy-D-ribulose 5-phosphate <=> Indoleglycerol phosphate + CO2 + H2O (R03508, EC 4.1.1.48). Catalysed by indole-3-glycerol phosphate synthase: trpC (EB354_05710).
(5) Indoleglycerol phosphate <=> L-Tryptophan. L-Serine + Indoleglycerol phosphate <=> L-Tryptophan + D-Glyceraldehyde 3-phosphate + H2O (R02722, EC 4.2.1.20). Catalysed by tryptophan synthase alpha chain: EB354_05685; tryptophan synthase beta chain: trpB (EB354_05690).

Reaction sequence 3
(1) Acetyl-CoA + Oxaloacetate <=> Citrate. Citrate + CoA <=> Acetyl-CoA + H2O + Oxaloacetate (R00351, EC 2.3.3.1). Catalysed by citrate synthase: EB354_17880.
(2) Citrate <=> cis-Aconitate. Citrate <=> cis-Aconitate + H2O (R01325, EC 4.2.1.3). Catalysed by aconitate hydratase: EB354_21210; aconitate hydratase 2 / 2-methylisocitrate dehydratase: EB354_21215.
(3) cis-Aconitate <=> Isocitrate. Isocitrate <=> cis-Aconitate + H2O (R01900, EC 4.2.1.3). Catalysed by aconitate hydratase: EB354_21210; aconitate hydratase 2 / 2-methylisocitrate dehydratase: EB354_21215.
(4) Isocitrate <=> Glyoxylate. Isocitrate <=> Succinate + Glyoxylate (R00479, EC 4.1.3.1). Catalysed by isocitrate/methylisocitrate lyase: aceA (EB354_01220).
(5) Acetyl-CoA + Glyoxylate <=> (S)-Malate. (S)-Malate + CoA <=> Acetyl-CoA + H2O + Glyoxylate (R00472, EC 2.3.3.9). Catalysed by malate synthase: aceB (EB354_01215).
(6) (S)-Malate <=> Oxaloacetate. (S)-Malate + NAD+ <=> Oxaloacetate + NADH + H+ (R00342, EC 1.1.1.37). Catalysed by malate dehydrogenase: EB354_04175.

Reaction sequence 4 (genes listed for only part of it)
(1) Geranylgeranyl diphosphate <=> Prephytoene diphosphate. 2 Geranylgeranyl diphosphate <=> Diphosphate + Prephytoene diphosphate (R02065, EC 2.5.1.32). Catalysed by 15-cis-phytoene synthase: EB354_07220.
(2) Prephytoene diphosphate <=> 15-cis-Phytoene. Prephytoene diphosphate <=> Diphosphate + 15-cis-Phytoene (R04218, EC 2.5.1.32). Catalysed by 15-cis-phytoene synthase: EB354_07220.
(3) 15-cis-Phytoene <=> 15,9'-dicis-Phytofluene. Reaction R09653.
(4) 15,9'-dicis-Phytofluene <=> 9,15,9'-tricis-zeta-Carotene. Reaction R09654.
(5) 9,15,9'-tricis-zeta-Carotene <=> 9,9'-dicis-zeta-Carotene. Reaction R09655.
(6) 9,9'-dicis-zeta-Carotene <=> 7,9,9'-tricis-Neurosporene. Reaction R09656.
(7) 7,9,9'-tricis-Neurosporene <=> 7,9,7',9'-tetracis-Lycopene. Reaction R09658.
(8) 7,9,7',9'-tetracis-Lycopene <=> Lycopene. Reaction R07512.
(9) From the product of step 2: 15-cis-Phytoene <=> all-trans-Phytofluene. 15-cis-Phytoene + Acceptor <=> all-trans-Phytofluene + Reduced acceptor (R09692, EC 1.3.99.28, 1.3.99.29, 1.3.99.31). Catalysed by phytoene desaturase: crtI (EB354_07225).
(10) all-trans-Phytofluene <=> all-trans-zeta-Carotene. all-trans-Phytofluene + Acceptor <=> all-trans-zeta-Carotene + Reduced acceptor (R04787, EC 1.3.99.28, 1.3.99.29, 1.3.99.31). Catalysed by phytoene desaturase: crtI.
(11) all-trans-zeta-Carotene <=> all-trans-Neurosporene. all-trans-zeta-Carotene + Reduced acceptor + Oxygen <=> all-trans-Neurosporene + 2 H2O + Acceptor (R04798, EC 1.3.99.26, 1.3.99.28, 1.3.99.31). Catalysed by phytoene desaturase: crtI.
(12) all-trans-Neurosporene <=> Lycopene. all-trans-Neurosporene + Reduced acceptor + Oxygen <=> Lycopene + Acceptor + 2 H2O (R04800, EC 1.3.99.26, 1.3.99.31). Catalysed by phytoene desaturase: crtI.

Reaction sequence 5
(1) D-Glucose 1-phosphate <=> dTDP-glucose. dTTP + D-Glucose 1-phosphate <=> Diphosphate + dTDP-glucose (R02328, EC 2.7.7.24). Catalysed by glucose-1-phosphate thymidylyltransferase: EB354_17545, rfbA (EB354_18365).
(2) dTDP-glucose <=> dTDP-4-oxo-6-deoxy-D-glucose. dTDP-glucose <=> dTDP-4-oxo-6-deoxy-D-glucose + H2O (R06513, EC 4.2.1.46). Catalysed by dTDP-glucose 4,6-dehydratase: rfbB (EB354_18360).
(3) dTDP-4-oxo-6-deoxy-D-glucose <=> dTDP-4-dehydro-beta-L-rhamnose (R06514, EC 5.1.3.13). Catalysed by dTDP-4-dehydrorhamnose 3,5-epimerase: rfbC (EB354_02790).
(4) dTDP-4-dehydro-beta-L-rhamnose <=> dTDP-L-rhamnose. dTDP-L-rhamnose + NADP+ <=> dTDP-4-dehydro-beta-L-rhamnose + NADPH + H+ (R02777, EC 1.1.1.133). Catalysed by dTDP-4-dehydrorhamnose reductase: EB354_02705, rfbD (EB354_21670).

Reaction sequence 6
(1) Dimethylallyl diphosphate + Isopentenyl diphosphate <=> Geranyl diphosphate. Dimethylallyl diphosphate + Isopentenyl diphosphate <=> Diphosphate + Geranyl diphosphate (R01658, EC 2.5.1.1). Catalysed by geranylgeranyl diphosphate synthase, type II: EB354_13435.
(2) Geranyl diphosphate + Isopentenyl diphosphate <=> trans,trans-Farnesyl diphosphate. Geranyl diphosphate + Isopentenyl diphosphate <=> Diphosphate + trans,trans-Farnesyl diphosphate (R02003, EC 2.5.1.10). Catalysed by geranylgeranyl diphosphate synthase, type II: EB354_13435.
(3) trans,trans-Farnesyl diphosphate + Isopentenyl diphosphate <=> Geranylgeranyl diphosphate. trans,trans-Farnesyl diphosphate + Isopentenyl diphosphate <=> Diphosphate + Geranylgeranyl diphosphate (R02061, EC 2.5.1.29). Catalysed by geranylgeranyl diphosphate synthase, type II: EB354_13435.

Reaction sequence 7 (genes listed for only part of it)
(1) GTP <=> 2,5-Diamino-6-(5-phospho-D-ribosylamino)pyrimidin-4(3H)-one. GTP + 4 H2O <=> Formate + 2,5-Diamino-6-(5-phospho-D-ribosylamino)pyrimidin-4(3H)-one + 2 Orthophosphate (R00425, EC 3.5.4.25). Catalysed by GTP cyclohydrolase II: ribA (EB354_17575); 3,4-dihydroxy 2-butanone 4-phosphate synthase / GTP cyclohydrolase II: ribB (EB354_01005).
(2) 2,5-Diamino-6-(5-phospho-D-ribosylamino)pyrimidin-4(3H)-one <=> 5-Amino-6-(5'-phosphoribosylamino)uracil. 2,5-Diamino-6-(5-phospho-D-ribosylamino)pyrimidin-4(3H)-one + H2O <=> 5-Amino-6-(5'-phosphoribosylamino)uracil + Ammonia (R03459, EC 3.5.4.26). Catalysed by diaminohydroxyphosphoribosylaminopyrimidine deaminase / 5-amino-6-(5-phosphoribosylamino)uracil reductase: ribD (EB354_17060).
(3) 5-Amino-6-(5'-phosphoribosylamino)uracil <=> 5-Amino-6-(5'-phospho-D-ribitylamino)uracil. 5-Amino-6-(5'-phospho-D-ribitylamino)uracil + NADP+ <=> 5-Amino-6-(5'-phosphoribosylamino)uracil + NADPH + H+ (R03458, EC 1.1.1.193). Catalysed by diaminohydroxyphosphoribosylaminopyrimidine deaminase / 5-amino-6-(5-phosphoribosylamino)uracil reductase: ribD.
(4) 5-Amino-6-(5'-phospho-D-ribitylamino)uracil <=> 5-Amino-6-(1-D-ribitylamino)uracil. Reaction R07280.
(5) New starting compound: D-Ribulose 5-phosphate <=> L-3,4-Dihydroxybutan-2-one 4-phosphate. D-Ribulose 5-phosphate <=> L-3,4-Dihydroxybutan-2-one 4-phosphate + Formate (R07281, EC 4.1.99.12). Catalysed by 3,4-dihydroxy 2-butanone 4-phosphate synthase: ribB (EB354_16525); 3,4-dihydroxy 2-butanone 4-phosphate synthase / GTP cyclohydrolase II: ribB.
(6) 5-Amino-6-(1-D-ribitylamino)uracil + L-3,4-Dihydroxybutan-2-one 4-phosphate <=> 6,7-Dimethyl-8-(D-ribityl)lumazine. 5-Amino-6-(1-D-ribitylamino)uracil + L-3,4-Dihydroxybutan-2-one 4-phosphate <=> 6,7-Dimethyl-8-(D-ribityl)lumazine + 2 H2O + Orthophosphate (R04457, EC 2.5.1.78). Catalysed by 6,7-dimethyl-8-ribityllumazine synthase: EB354_19440.
(7) 6,7-Dimethyl-8-(D-ribityl)lumazine <=> Riboflavin. 2 6,7-Dimethyl-8-(D-ribityl)lumazine <=> Riboflavin + 5-Amino-6-(1-D-ribitylamino)uracil (R00066, EC 2.5.1.9). Catalysed by riboflavin synthase: EB354_22095.
(8) Riboflavin <=> FMN. ATP + Riboflavin <=> ADP + FMN (R00549, EC 2.7.1.26). Catalysed by riboflavin kinase / FMN adenylyltransferase: EB354_06915.
(9) FMN <=> FAD. ATP + FMN <=> Diphosphate + FAD (R00161, EC 2.7.7.2). Catalysed by riboflavin kinase / FMN adenylyltransferase: EB354_06915.

Reaction sequence 8 (genes listed for only part of it)
(1) L-Aspartate <=> 4-Phospho-L-aspartate. ATP + L-Aspartate <=> ADP + 4-Phospho-L-aspartate (R00480, EC 2.7.2.4). Catalysed by aspartate kinase: EB354_15075.
(2) 4-Phospho-L-aspartate <=> L-Aspartate 4-semialdehyde. L-Aspartate 4-semialdehyde + Orthophosphate + NADP+ <=> 4-Phospho-L-aspartate + NADPH + H+ (R02291, EC 1.2.1.11). Catalysed by aspartate-semialdehyde dehydrogenase: EB354_18665.
(3) L-Aspartate 4-semialdehyde <=> (2S,4S)-4-Hydroxy-2,3,4,5-tetrahydrodipicolinate. L-Aspartate 4-semialdehyde + Pyruvate <=> (2S,4S)-4-Hydroxy-2,3,4,5-tetrahydrodipicolinate + H2O (R10147, EC 4.3.3.7). Catalysed by 4-hydroxy-tetrahydrodipicolinate synthase: EB354_15860.
(4) (2S,4S)-4-Hydroxy-2,3,4,5-tetrahydrodipicolinate <=> 2,3,4,5-Tetrahydrodipicolinate. 2,3,4,5-Tetrahydrodipicolinate + NAD+ + H2O <=> (2S,4S)-4-Hydroxy-2,3,4,5-tetrahydrodipicolinate + NADH + H+ (R04198, EC 1.17.1.8). Catalysed by 4-hydroxy-tetrahydrodipicolinate reductase: dapB (EB354_01875), EB354_10975. Alternatively: 2,3,4,5-Tetrahydrodipicolinate + NADP+ + H2O <=> (2S,4S)-4-Hydroxy-2,3,4,5-tetrahydrodipicolinate + NADPH + H+ (R04199, EC 1.17.1.8). Catalysed by 4-hydroxy-tetrahydrodipicolinate reductase: dapB, EB354_10975.
(5) 2,3,4,5-Tetrahydrodipicolinate <=> LL-2,6-Diaminoheptanedioate. Reaction R07613.
(6) LL-2,6-Diaminoheptanedioate <=> meso-2,6-Diaminoheptanedioate (R02735, EC 5.1.1.7). Catalysed by diaminopimelate epimerase: EB354_09880.
(7) meso-2,6-Diaminoheptanedioate <=> L-Lysine. meso-2,6-Diaminoheptanedioate <=> L-Lysine + CO2 (R00451, EC 4.1.1.20). Catalysed by diaminopimelate decarboxylase: lysA (EB354_19120).

Reaction sequence 9 (genes listed for only part of it)
(1) Chorismate <=> Isochorismate (R01717, EC 5.4.4.2). Catalysed by isochorismate synthase: EB354_14955.
(2) Isochorismate <=> 2-Succinyl-5-enolpyruvyl-6-hydroxy-3-cyclohexene-1-carboxylate. Isochorismate + 2-Oxoglutarate <=> 2-Succinyl-5-enolpyruvyl-6-hydroxy-3-cyclohexene-1-carboxylate + CO2 (R08165, EC 2.2.1.9). Catalysed by 2-succinyl-5-enolpyruvyl-6-hydroxy-3-cyclohexene-1-carboxylate synthase: menD (EB354_20845).
(3) 2-Succinyl-5-enolpyruvyl-6-hydroxy-3-cyclohexene-1-carboxylate <=> (1R,6R)-6-Hydroxy-2-succinylcyclohexa-2,4-diene-1-carboxylate. Reaction R08166.
(4) (1R,6R)-6-Hydroxy-2-succinylcyclohexa-2,4-diene-1-carboxylate <=> 2-Succinylbenzoate. Reaction R04031.
(5) 2-Succinylbenzoate <=> 2-Succinylbenzoyl-CoA. ATP + 2-Succinylbenzoate + CoA <=> AMP + Diphosphate + 2-Succinylbenzoyl-CoA (R04030, EC 6.2.1.26). Catalysed by o-succinylbenzoate---CoA ligase: EB354_00770.
(6) 2-Succinylbenzoyl-CoA <=> 1,4-Dihydroxy-2-naphthoyl-CoA. 2-Succinylbenzoyl-CoA <=> 1,4-Dihydroxy-2-naphthoyl-CoA + H2O (R07263, EC 4.1.3.36). Catalysed by naphthoate synthase: EB354_07345.
(7) 1,4-Dihydroxy-2-naphthoyl-CoA <=> 1,4-Dihydroxy-2-naphthoate. 1,4-Dihydroxy-2-naphthoyl-CoA + H2O <=> 1,4-Dihydroxy-2-naphthoate + CoA (R07262, EC 3.1.2.28). Catalysed by 1,4-dihydroxy-2-naphthoyl-CoA hydrolase: EB354_14925.
(8) 1,4-Dihydroxy-2-naphthoate + all-trans-Polyprenyl diphosphate <=> Demethylmenaquinol. all-trans-Polyprenyl diphosphate + 1,4-Dihydroxy-2-naphthoate <=> Demethylmenaquinol + Diphosphate + CO2 (R10757, EC 2.5.1.74). Catalysed by 1,4-dihydroxy-2-naphthoate polyprenyltransferase: menA (EB354_07365).
(9) Demethylmenaquinol <=> Menaquinol. Demethylmenaquinol + S-Adenosyl-L-methionine <=> Menaquinol + S-Adenosyl-L-homocysteine (R09736, EC 2.1.1.163). Catalysed by demethylmenaquinone methyltransferase / 2-methoxy-6-polyprenyl-1,4-benzoquinol methylase: ubiE (EB354_05820).

Reaction sequence 10 (genes listed for only part of it)
(1) L-Glutamate <=> L-Glutamyl-tRNA(Glu). Reaction R05578.
(2) L-Glutamyl-tRNA(Glu) <=> (S)-4-Amino-5-oxopentanoate. Reaction R04109.
(3) (S)-4-Amino-5-oxopentanoate <=> 5-Aminolevulinate. 5-Aminolevulinate <=> (S)-4-Amino-5-oxopentanoate (R02272, EC 5.4.3.8). Catalysed by glutamate-1-semialdehyde 2,1-aminomutase: hemL (EB354_15300).
(4) 5-Aminolevulinate <=> Porphobilinogen. 2 5-Aminolevulinate <=> Porphobilinogen + 2 H2O (R00036, EC 4.2.1.24). Catalysed by porphobilinogen synthase: hemB (EB354_02900).
(5) Porphobilinogen <=> Hydroxymethylbilane. 4 Porphobilinogen + H2O <=> Hydroxymethylbilane + 4 Ammonia (R00084, EC 2.5.1.61). Catalysed by hydroxymethylbilane synthase: EB354_19290.
(6) Hydroxymethylbilane <=> Uroporphyrinogen III. Hydroxymethylbilane <=> Uroporphyrinogen III + H2O (R03165, EC 4.2.1.75). Catalysed by uroporphyrinogen-III synthase: EB354_18810, EB354_19305.
(7) Uroporphyrinogen III <=> Coproporphyrinogen III. Uroporphyrinogen III <=> Coproporphyrinogen III + 4 CO2 (R03197, EC 4.1.1.37). Catalysed by uroporphyrinogen decarboxylase: hemE (EB354_19310).
(8) Coproporphyrinogen III <=> Protoporphyrinogen IX. Coproporphyrinogen III + 2 S-Adenosyl-L-methionine <=> Protoporphyrinogen IX + 2 CO2 + 2 L-Methionine + 2 5'-Deoxyadenosine (R06895, EC 1.3.98.3). Catalysed by oxygen-independent coproporphyrinogen III oxidase: hemN (EB354_09850).
(9) Protoporphyrinogen IX => Protoporphyrin. Reaction R03222 or R09489 or R12605.
(10) Protoporphyrin <=> Heme. Protoporphyrin + Fe2+ <=> Heme + 2 H+ (R00310, EC 4.98.1.1). Catalysed by protoporphyrin/coproporphyrin ferrochelatase: EB354_00960.

Reaction sequence 11 (genes listed for only part of it)
(1) Phosphoenolpyruvate + D-Erythrose 4-phosphate <=> 2-Dehydro-3-deoxy-D-arabino-heptonate 7-phosphate. Reaction R01826.
(2) 2-Dehydro-3-deoxy-D-arabino-heptonate 7-phosphate <=> 3-Dehydroquinate. 2-Dehydro-3-deoxy-D-arabino-heptonate 7-phosphate <=> 3-Dehydroquinate + Orthophosphate (R03083, EC 4.2.3.4). Catalysed by 3-dehydroquinate synthase: aroB (EB354_07740).
(3) 3-Dehydroquinate <=> 3-Dehydroshikimate. 3-Dehydroquinate <=> 3-Dehydroshikimate + H2O (R03084, EC 4.2.1.10). Catalysed by 3-dehydroquinate dehydratase II: EB354_18285.
(4) 3-Dehydroshikimate <=> Shikimate. Reaction R02413.
(5) Shikimate <=> Shikimate 3-phosphate. ATP + Shikimate <=> ADP + Shikimate 3-phosphate (R02412, EC 2.7.1.71). Catalysed by shikimate kinase: EB354_15750.
(6) Shikimate 3-phosphate <=> 5-O-(1-Carboxyvinyl)-3-phosphoshikimate. Phosphoenolpyruvate + Shikimate 3-phosphate <=> Orthophosphate + 5-O-(1-Carboxyvinyl)-3-phosphoshikimate (R03460, EC 2.5.1.19). Catalysed by 3-phosphoshikimate 1-carboxyvinyltransferase: EB354_21785.
(7) 5-O-(1-Carboxyvinyl)-3-phosphoshikimate <=> Chorismate. 5-O-(1-Carboxyvinyl)-3-phosphoshikimate <=> Chorismate + Orthophosphate (R01714, EC 4.2.3.5). Catalysed by chorismate synthase: EB354_00850.

Reaction sequence 12 (genes listed for only part of it)
(1) L-Valine <=> 3-Methyl-2-oxobutanoic acid. L-Valine + 2-Oxoglutarate <=> 3-Methyl-2-oxobutanoic acid + L-Glutamate (R01214, EC 2.6.1.42). Catalysed by branched-chain amino acid aminotransferase: EB354_07315.
(2) 3-Methyl-2-oxobutanoic acid <=> 2-Dehydropantoate. 5,10-Methylenetetrahydrofolate + 3-Methyl-2-oxobutanoic acid + H2O <=> Tetrahydrofolate + 2-Dehydropantoate (R01226, EC 2.1.2.11). Catalysed by 3-methyl-2-oxobutanoate hydroxymethyltransferase: panB (EB354_21130).
(3) 2-Dehydropantoate <=> (R)-Pantoate. Reaction R02472.
(4) New starting compound: L-Aspartate <=> beta-Alanine. L-Aspartate <=> beta-Alanine + CO2 (R00489, EC 4.1.1.11). Catalysed by aspartate 1-decarboxylase: EB354_01435.
(5) (R)-Pantoate + beta-Alanine <=> Pantothenate. ATP + (R)-Pantoate + beta-Alanine <=> AMP + Diphosphate + Pantothenate (R02473, EC 6.3.2.1). Catalysed by pantoate--beta-alanine ligase: EB354_15730.

Reaction sequence 13 (genes listed for only part of it)
(1) Acetyl-CoA <=> Acetoacetyl-CoA. 2 Acetyl-CoA <=> CoA + Acetoacetyl-CoA (R00238, EC 2.3.1.9). Catalysed by acetyl-CoA C-acetyltransferase: EB354_06785.
(2) Acetoacetyl-CoA + Acetyl-CoA <=> (S)-3-Hydroxy-3-methylglutaryl-CoA. Reaction R01978.
(3) (S)-3-Hydroxy-3-methylglutaryl-CoA <=> (R)-Mevalonate. Reaction R02082.
(4) (R)-Mevalonate <=> (R)-5-Phosphomevalonate. ATP + (R)-Mevalonate <=> ADP + (R)-5-Phosphomevalonate (R02245, EC 2.7.1.36). Catalysed by mevalonate kinase: EB354_06795.
(5) (R)-5-Phosphomevalonate <=> (R)-5-Diphosphomevalonate. Reaction R03245.
(6) (R)-5-Diphosphomevalonate <=> Isopentenyl diphosphate. ATP + (R)-5-Diphosphomevalonate <=> ADP + Orthophosphate + Isopentenyl diphosphate + CO2 (R01121, EC 4.1.1.33). Catalysed by diphosphomevalonate decarboxylase: EB354_14805.
(7) Isopentenyl diphosphate <=> Dimethylallyl diphosphate (R01123, EC 5.3.3.2). Catalysed by isopentenyl-diphosphate Delta-isomerase: EB354_05880.

Reaction sequence 14 (genes listed for only part of it)
(1) Ammonia <=> L-Glutamine. ATP + L-Glutamate + Ammonia <=> ADP + Orthophosphate + L-Glutamine (R00253, EC 6.3.1.2). Catalysed by glutamine synthetase: EB354_19245.
(2) L-Glutamine <=> Carbamoyl phosphate. 2 ATP + L-Glutamine + HCO3- + H2O <=> 2 ADP + Orthophosphate + L-Glutamate + Carbamoyl phosphate (R00575, EC 6.3.5.5). Catalysed by carbamoyl-phosphate synthase large subunit: EB354_09665; carbamoyl-phosphate synthase small subunit: EB354_09670.
(3) Carbamoyl phosphate <=> L-Citrulline. Reaction R01398.
(4) L-Citrulline <=> N-(L-Arginino)succinate. ATP + L-Citrulline + L-Aspartate <=> AMP + Diphosphate + N-(L-Arginino)succinate (R01954, EC 6.3.4.5). Catalysed by argininosuccinate synthase: argG (EB354_09715).
(5) N-(L-Arginino)succinate <=> L-Arginine. N-(L-Arginino)succinate <=> Fumarate + L-Arginine (R01086, EC 4.3.2.1). Catalysed by argininosuccinate lyase: argH (EB354_09685).
(6) L-Arginine <=> CO2 + Ammonia. Reaction R13308.

Reaction sequence 15
(1) Chorismate <=> Prephenate (R01715, EC 5.4.99.5). Catalysed by chorismate mutase: EB354_07275.
(2) Prephenate <=> Phenylpyruvate. Prephenate <=> Phenylpyruvate + H2O + CO2 (R01373, EC 4.2.1.51). Catalysed by prephenate dehydratase: pheA (EB354_10030).
(3) Phenylpyruvate <=> L-Phenylalanine. L-Phenylalanine + 2-Oxoglutarate <=> Phenylpyruvate + L-Glutamate (R00694, EC 2.6.1.1, 2.6.1.9). Catalysed by aspartate aminotransferase: EB354_01125, EB354_07415, EB354_08500; histidinol-phosphate aminotransferase: hisC.

Reaction sequence 16 (genes listed for only part of it)
(1) D-Glucose 1-phosphate <=> ADP-glucose. ATP + D-Glucose 1-phosphate <=> Diphosphate + ADP-glucose (R00948, EC 2.7.7.27). Catalysed by glucose-1-phosphate adenylyltransferase: EB354_06515.
(2) ADP-glucose <=> Amylose. ADP-glucose + Amylose <=> ADP + Amylose (R02421, EC 2.4.1.21). Catalysed by starch synthase: EB354_06510, EB354_15725.
(3) Amylose <=> Starch (R02110, EC 2.4.1.18). Catalysed by 1,4-alpha-glucan branching enzyme: glgB (EB354_06505).
(4) Starch <=> Maltodextrin. Reaction R11261.
(5) Maltodextrin <=> 1-alpha-D-[(1->4)-alpha-D-Glucosyl](n-1)-alpha-D-glucopyranoside. Reaction R01824.
(6) 1-alpha-D-[(1->4)-alpha-D-Glucosyl](n-1)-alpha-D-glucopyranoside <=> alpha,alpha-Trehalose. Reaction R11256.

Reaction sequence 17 (genes listed for only part of it)
(1) Lycopene <=> gamma-Carotene. Reaction R05341.
(2) gamma-Carotene <=> beta-Carotene. Reaction R03824.
(3) beta-Carotene <=> beta-Cryptoxanthin. beta-Carotene + 2 Reduced ferredoxin + H+ + Oxygen <=> beta-Cryptoxanthin + 2 Oxidized ferredoxin + H2O (R07558, EC 1.14.15.24). Catalysed by beta-carotene 3-hydroxylase: EB354_07210.
(4) beta-Cryptoxanthin <=> Zeaxanthin. beta-Cryptoxanthin + 2 Reduced ferredoxin + H+ + Oxygen <=> Zeaxanthin + 2 Oxidized ferredoxin + H2O (R07559, EC 1.14.15.24). Catalysed by beta-carotene 3-hydroxylase: EB354_07210.

Further reactions
(S)-3-Hydroxy-3-methylglutaryl-CoA <=> (R)-Mevalonate. (R)-Mevalonate + CoA + 2 NAD+ <=> (S)-3-Hydroxy-3-methylglutaryl-CoA + 2 NADH + 2 H+ (R02081, EC 1.1.1.88). Catalysed by hydroxymethylglutaryl-CoA reductase: EB354_00675.
(S)-3-Methyl-2-oxopentanoic acid <=> L-Isoleucine. L-Isoleucine + 2-Oxoglutarate <=> (S)-3-Methyl-2-oxopentanoic acid + L-Glutamate (R02199, EC 2.6.1.42). Catalysed by branched-chain amino acid aminotransferase: EB354_07315.
2-Phosphoglycolate <=> Glycolate. 2-Phosphoglycolate + H2O <=> Glycolate + Orthophosphate (R01334, EC 3.1.3.18). Catalysed by phosphoglycolate phosphatase: EB354_10175.
Hydrogen peroxide <=> Oxygen. 2 Hydrogen peroxide <=> Oxygen + 2 H2O (R00009, EC 1.11.1.6). Catalysed by catalase: EB354_03935, EB354_08835, EB354_21280.
Glycine <=> L-Serine. 5,10-Methylenetetrahydrofolate + Glycine + H2O <=> Tetrahydrofolate + L-Serine (R00945, EC 2.1.2.1). Catalysed by glycine hydroxymethyltransferase: EB354_02580.
Hydroxypyruvate <=> D-Glycerate. D-Glycerate + NAD+ <=> Hydroxypyruvate + NADH + H+ (R01388, EC 1.1.1.26). Catalysed by glyoxylate reductase: EB354_04420.
Glycine <=> Ammonia. Glycine + Tetrahydrofolate + NAD+ <=> 5,10-Methylenetetrahydrofolate + Ammonia + CO2 + NADH + H+ (R01221, EC 1.4.1.27). Catalysed by glycine cleavage system P protein (glycine dehydrogenase): gcvP (EB354_05655); dihydrolipoyl dehydrogenase: lpdA (EB354_04605), lpdA (EB354_06190); glycine cleavage system T protein (aminomethyltransferase): gcvT (EB354_03655), gcvT (EB354_05870), gcvT (EB354_11210); glycine cleavage system H protein: gcvH (EB354_00515), gcvH (EB354_03650), EB354_03660, EB354_11205, gcvH (EB354_11215).
2-Methoxy-6-all-trans-polyprenyl-1,4-benzoquinol <=> 5-Methoxy-2-methyl-3-(all-trans-polyprenyl)benzene-1,4-diol. S-Adenosyl-L-methionine + 2-Methoxy-6-all-trans-polyprenyl-1,4-benzoquinol <=> S-Adenosyl-L-homocysteine + 5-Methoxy-2-methyl-3-(all-trans-polyprenyl)benzene-1,4-diol (R09737, EC 2.1.1.201). Catalysed by demethylmenaquinone methyltransferase / 2-methoxy-6-polyprenyl-1,4-benzoquinol methylase: ubiE.
3,4-Dihydroxy-L-phenylalanine <=> 4,5-seco-Dopa. 3,4-Dihydroxy-L-phenylalanine + Oxygen <=> 4,5-seco-Dopa (R08836, EC 1.13.11.-). Catalysed by 4,5-DOPA dioxygenase extradiol: EB354_16200.
D-Fructose 6-phosphate <=> D-Mannose 6-phosphate. D-Mannose 6-phosphate <=> D-Fructose 6-phosphate (R00772, EC 5.3.1.8). Catalysed by mannose-6-phosphate isomerase: EB354_21980.
D-Mannose 6-phosphate <=> D-Mannose 1-phosphate (R01818, EC 5.4.2.8). Catalysed by phosphomannomutase: glmM (EB354_20310).
D-Mannose 1-phosphate <=> GDP-mannose. GTP + D-Mannose 1-phosphate <=> Diphosphate + GDP-mannose (R00885, EC 2.7.7.13). Catalysed by mannose-1-phosphate guanylyltransferase: EB354_19850.
L-Galactose <=> L-Galactono-1,4-lactone. L-Galactose + NAD+ <=> L-Galactono-1,4-lactone + NADH + H+ (R07675, EC 1.1.1.122). Catalysed by D-threo-aldose 1-dehydrogenase: EB354_07600.
Anthraniloyl-CoA <=> 2-Methylquinolin-4-ol. Anthraniloyl-CoA + 2 Malonyl-CoA <=> 2-Methylquinolin-4-ol + 3 CO2 + 3 CoA (R12049, EC 2.3.1.-). Catalysed by acyl carrier protein: EB354_22475.
Indoleglycerol phosphate <=> Indole. Indoleglycerol phosphate <=> Indole + D-Glyceraldehyde 3-phosphate (R02340, EC 4.2.1.20). Catalysed by tryptophan synthase alpha chain: EB354_05685; tryptophan synthase beta chain: trpB.
L-Methionine <=> S-Adenosyl-L-methionine. Orthophosphate + Diphosphate + S-Adenosyl-L-methionine <=> ATP + L-Methionine + H2O (R00177, EC 2.5.1.6). Catalysed by S-adenosylmethionine synthetase: EB354_21290.
L-Serine <=> O-Acetyl-L-serine. L-Serine + Acetyl-CoA <=> O-Acetyl-L-serine + CoA (R00586, EC 2.3.1.30). Catalysed by serine O-acetyltransferase: EB354_18515.
alpha-Carotene <=> Zeinoxanthin. alpha-Carotene + 2 Reduced ferredoxin + H+ + Oxygen <=> Zeinoxanthin + 2 Oxidized ferredoxin + H2O (R07530, EC 1.14.15.24). Catalysed by beta-carotene 3-hydroxylase: EB354_07210.
Canthaxanthin <=> Phoenicoxanthin. Canthaxanthin + 2 Reduced ferredoxin + H+ + Oxygen <=> Phoenicoxanthin + 2 Oxidized ferredoxin + H2O (R07568, EC 1.14.15.24). Catalysed by beta-carotene 3-hydroxylase: EB354_07210.
Phoenicoxanthin <=> Astaxanthin. Phoenicoxanthin + 2 Reduced ferredoxin + H+ + Oxygen <=> Astaxanthin + 2 Oxidized ferredoxin + H2O (R07572, EC 1.14.15.24). Catalysed by beta-carotene 3-hydroxylase: EB354_07210.
L-Ornithine <=> D-Ornithine (R00672, EC 5.1.1.12). Catalysed by ornithine racemase: EB354_04990, EB354_10990.
L-Arogenate <=> L-Phenylalanine. L-Arogenate <=> L-Phenylalanine + H2O + CO2 (R00691, EC 4.2.1.51). Catalysed by prephenate dehydratase: pheA.
Cadaverine => N-Hydroxycadaverine. Cadaverine + FADH2 + Oxygen <=> N-Hydroxycadaverine + FAD + H2O (R13598, EC 1.14.13.-). Catalysed by putrescine/cadaverine/1,3-diaminopropane N-hydroxylase: EB354_00475.
L-Histidine => Hercynine. L-Histidine + 3 S-Adenosyl-L-methionine + H+ <=> Hercynine + 3 S-Adenosyl-L-homocysteine (R01169, EC 2.1.1.44). Catalysed by L-histidine Nalpha-methyltransferase: EB354_11265.

This pathway is Biosynthesis of secondary metabolites - Chryseobacterium balustinum.
KEGG pathway cbp01110
Class: Pathway map
